One subsystem of Fischerella-sp-NIES-3754 (paromita98/RECONSTRUCTION-OF-GENOME-SCALE-METABOLIC-MODEL), a genome-scale metabolic model of an organism or community that the file does not name: 56 reactions and 9 genes.

1. 2,5-dioxopentanoate:NADP+ 5-oxidoreductase, EC 1.2.1.26
   H2O + NADP + 2,5-Dioxopentanoate <-> 2 H+ + 2-Oxoglutarate + NADPH  (cytosol)
   Genes: NZ_AP017305_1_109127_107763 or NZ_AP017305_1_1502088_1500733 or NZ_AP017305_1_2874646_2876088 or NZ_AP017305_1_5547849_5546341 or NZ_AP017305_1_5583304_5581871

2. Acetaldehyde:NAD+ oxidoreductase, EC 1.2.1.3, 1.1.1.70
   H2O + NAD + Acetaldehyde -> 2 H+ + NADH + Acetate  (cytosol)
   Genes: NZ_AP017305_1_109127_107772 or NZ_AP017305_1_1502088_1500733 or NZ_AP017305_1_2874649_2876100 or NZ_AP017305_1_5547849_5546341 or NZ_AP017305_1_5583298_5581862

3. 3-aminopropanal:NAD+ oxidoreductase, EC 1.2.1.3, 1.1.1.70
   2 H+ + NADH + beta-Alanine <-> H2O + NAD + 3-Aminopropanal  (cytosol)
   Genes: NZ_AP017305_1_109127_107772 or NZ_AP017305_1_1502088_1500733 or NZ_AP017305_1_2874649_2876100 or NZ_AP017305_1_5547849_5546341 or NZ_AP017305_1_5583298_5581862

4. Butanoate:CoA ligase (AMP-forming), EC 6.2.1.3
   ATP + CoA + Butyrate -> PPi + H+ + AMP + Butyryl-CoA  (cytosol)

5. Palmitate:CoA ligase (AMP-forming), EC 6.2.1.3
   ATP + CoA + Palmitate -> PPi + H+ + AMP + Palmitoyl-CoA  (cytosol)

6. D-Glyceraldehyde:NAD+ oxidoreductase, EC 1.2.1.3, 1.1.1.70
   H2O + NAD + D-Glyceraldehyde -> 2 H+ + NADH + Glycerate  (cytosol)
   Genes: NZ_AP017305_1_109127_107772 or NZ_AP017305_1_1502088_1500733 or NZ_AP017305_1_2874649_2876100 or NZ_AP017305_1_5547849_5546341 or NZ_AP017305_1_5583304_5581871

7. 4-Aminobutyraldehyde:NAD+ oxidoreductase, EC 1.2.1.3, 1.1.1.70
   H2O + NADP + 4-Aminobutanal -> 2 H+ + NADPH + GABA  (cytosol)
   Genes: NZ_AP017305_1_109127_107772 or NZ_AP017305_1_1502088_1500733 or NZ_AP017305_1_2874649_2876100 or NZ_AP017305_1_5547849_5546341 or NZ_AP017305_1_5583304_5581871

8. 4-aminobutanal:NAD+ 1-oxidoreductase, EC 1.2.1.3, 1.1.1.70
   H2O + NAD + 4-Aminobutanal -> 2 H+ + NADH + GABA  (cytosol)
   Genes: NZ_AP017305_1_109127_107772 or NZ_AP017305_1_1502088_1500733 or NZ_AP017305_1_2874649_2876100 or NZ_AP017305_1_5547849_5546341 or NZ_AP017305_1_5583304_5581871

9. Indole-3-acetaldehyde:NAD+ oxidoreductase, EC 1.2.1.3, 1.1.1.70
   H2O + NAD + Indoleacetaldehyde <-> 2 H+ + NADH + Indoleacetate  (cytosol)
   Genes: NZ_AP017305_1_109127_107772 or NZ_AP017305_1_1502088_1500733 or NZ_AP017305_1_2874649_2876100 or NZ_AP017305_1_5547849_5546341 or NZ_AP017305_1_5583304_5581871

10. 2-Propyn-1-al:NAD+ oxidoreductase, EC 1.2.1.3, 1.1.1.70
   H2O + NAD + 2-Propyn-1-al <-> 2 H+ + NADH + Propynoate  (cytosol)
   Genes: NZ_AP017305_1_109127_107772 or NZ_AP017305_1_1502088_1500733 or NZ_AP017305_1_2874649_2876100 or NZ_AP017305_1_5547849_5546341 or NZ_AP017305_1_5583304_5581871

11. D-Glucuronolactone:NAD+ oxidoreductase, EC 1.2.1.3, 1.1.1.70
   2 H2O + NAD + Glucurone -> 3 H+ + NADH + D-Glucarate  (cytosol)
   Genes: NZ_AP017305_1_109127_107772 or NZ_AP017305_1_1502088_1500733 or NZ_AP017305_1_2874649_2876100 or NZ_AP017305_1_5547849_5546341 or NZ_AP017305_1_5583304_5581871

12. 4-Trimethylammoniobutanal:NAD+ 1-oxidoreductase, EC 1.2.1.3, 1.1.1.70
   H2O + NAD + 4-Trimethylammoniobutanal <-> 2 H+ + NADH + gamma-butyrobetaine  (cytosol)
   Genes: NZ_AP017305_1_109127_107763 or NZ_AP017305_1_1502088_1500733 or NZ_AP017305_1_2874649_2876100 or NZ_AP017305_1_5547849_5546341 or NZ_AP017305_1_5583298_5581862

13. 3,4-Dihydroxyphenylacetaldehyde:NAD+ oxidoreductase, EC 1.2.1.3, 1.1.1.70
   H2O + NAD + Protocatechuatealdehyde <-> 2 H+ + NADH + Homoprotocatechuate  (cytosol)
   Genes: NZ_AP017305_1_109127_107772 or NZ_AP017305_1_1502088_1500733 or NZ_AP017305_1_2874649_2876100 or NZ_AP017305_1_5547849_5546341 or NZ_AP017305_1_5583292_5581853

14. (S)-Methylmalonate semialdehyde:NAD+ oxidoreductase, EC 1.2.1.3, 1.1.1.70
   H2O + NAD + 3-Oxo-2-methylpropanoate <-> 2 H+ + NADH + Methylmalonate  (cytosol)
   Genes: NZ_AP017305_1_109127_107772 or NZ_AP017305_1_1502088_1500733 or NZ_AP017305_1_2874649_2876100 or NZ_AP017305_1_5547849_5546341 or NZ_AP017305_1_5583304_5581871

15. Imidazole acetaldehyde:NAD+ oxidoreductase, EC 1.2.1.3, 1.1.1.70
   H2O + NAD + Imidazole acetaldehyde <-> 2 H+ + NADH + 4-Imidazoleacetate  (cytosol)
   Genes: NZ_AP017305_1_109127_107772 or NZ_AP017305_1_1502088_1500733 or NZ_AP017305_1_2874649_2876100 or NZ_AP017305_1_5547849_5546341 or NZ_AP017305_1_5583304_5581871

16. 3alpha,7alpha-Dihydroxy-5beta-cholestan-26-al:NAD+ oxidoreductase, EC 1.2.1.3, 1.1.1.70
   H2O + NAD + 3alpha,7alpha-Dihydroxy-5beta-cholestan-26-al <-> 2 H+ + NADH + 3alpha,7alpha-Dihydroxy-5beta-cholestanate  (cytosol)
   Genes: NZ_AP017305_1_109127_107772 or NZ_AP017305_1_1502088_1500733 or NZ_AP017305_1_2874649_2876100 or NZ_AP017305_1_5547849_5546341 or NZ_AP017305_1_5583304_5581871

17. 3,4-Dihydroxymandelaldehyde:NAD+ oxidoreductase, EC 1.2.1.3, 1.1.1.70
   H2O + NAD + 3,4-Dihydroxymandelaldehyde <-> 2 H+ + NADH + Dihydroxymandelic acid  (cytosol)
   Genes: NZ_AP017305_1_109127_107772 or NZ_AP017305_1_1502088_1500733 or NZ_AP017305_1_2874649_2876100 or NZ_AP017305_1_5547849_5546341 or NZ_AP017305_1_5583298_5581862

18. 3-Methoxy-4-hydroxyphenylglycolaldehyde:NAD+ oxidoreductase, EC 1.2.1.3, 1.1.1.70
   H2O + NAD + 3-Methoxy-4-hydroxyphenylglycolaldehyde <-> 2 H+ + NADH + Vanillylmandelic acid  (cytosol)
   Genes: NZ_AP017305_1_109127_107772 or NZ_AP017305_1_1502088_1500733 or NZ_AP017305_1_2874649_2876100 or NZ_AP017305_1_5547849_5546341 or NZ_AP017305_1_5583298_5581862

19. 5-Hydroxyindoleacetaldehyde:NAD+ oxidoreductase, EC 1.2.1.3, 1.1.1.70
   H2O + NAD + 5-Hydroxyindoleacetaldehyde <-> 2 H+ + NADH + 5-Hydroxyindoleacetate  (cytosol)
   Genes: NZ_AP017305_1_109127_107772 or NZ_AP017305_1_1502088_1500733 or NZ_AP017305_1_2874649_2876100 or NZ_AP017305_1_5547849_5546341 or NZ_AP017305_1_5583304_5581871

20. N4-Acetylaminobutanal:NAD+ oxidoreductase, EC 1.2.1.3, 1.1.1.70
   H2O + NAD + N4-Acetylaminobutanal <-> 2 H+ + NADH + 4-Acetamidobutanoate  (cytosol)
   Genes: NZ_AP017305_1_109127_107772 or NZ_AP017305_1_1502088_1500733 or NZ_AP017305_1_2874649_2876100 or NZ_AP017305_1_5547849_5546341 or NZ_AP017305_1_5583304_5581871

21. Chloroacetaldehyde:NAD+ oxidoreductase, EC 1.2.1.3, 1.1.1.70
   H2O + NAD + 2-Chloroethanal <-> 2 H+ + NADH + Chloroacetic acid  (cytosol)
   Genes: NZ_AP017305_1_109127_107772 or NZ_AP017305_1_1502088_1500733 or NZ_AP017305_1_2874649_2876100 or NZ_AP017305_1_5547849_5546341 or NZ_AP017305_1_5583304_5581871

22. Aldehyde:NAD+ oxidoreductase, EC 1.2.1.3, 1.1.1.70
   H2O + NAD + Perillaldehyde <-> 2 H+ + NADH + Perillic acid  (cytosol)
   Genes: NZ_AP017305_1_109127_107772 or NZ_AP017305_1_1502088_1500733 or NZ_AP017305_1_2874649_2876100 or NZ_AP017305_1_5547849_5546341 or NZ_AP017305_1_5583304_5581871

23. FACOAL140(ISO), EC 6.2.1.3
   ATP + CoA + fa1 -> PPi + AMP + fa1coa  (cytosol)

24. FACOAL150(anteiso), EC 6.2.1.3
   ATP + CoA + fa4 -> PPi + AMP + fa4coa  (cytosol)

25. FACOAL150(ISO), EC 6.2.1.3
   ATP + CoA + fa3 -> PPi + AMP + fa3coa  (cytosol)

26. FACOAL160(ISO), EC 6.2.1.3
   ATP + CoA + fa6 -> PPi + AMP + fa6coa  (cytosol)

27. FACOAL170(anteiso), EC 6.2.1.3
   ATP + CoA + fa12 -> PPi + AMP + fa12coa  (cytosol)

28. FACOAL170(ISO), EC 6.2.1.3
   ATP + CoA + fa11 -> PPi + AMP + fa11coa  (cytosol)

29. acyl-coenzyme A ligase, EC 6.2.1.3
   ATP + CoA + Myristic acid -> PPi + H+ + AMP + Myristoyl-CoA  (cytosol)

30. fatty-acid-CoA ligase (decanoate transport via vectoral Co-A coupling), EC 6.2.1.3
   ATP [cytosol] + CoA [cytosol] + H+ [extracellular space] + Decanoate [extracellular space] -> PPi [cytosol] + 2 H+ [cytosol] + AMP [cytosol] + Decanoyl-CoA [cytosol]

31. fatty-acid-CoA ligase (dodecanoate transport via vectoral Co-A coupling), EC 6.2.1.3
   ATP [cytosol] + CoA [cytosol] + H+ [extracellular space] + ddca [extracellular space] -> PPi [cytosol] + 2 H+ [cytosol] + AMP [cytosol] + Lauroyl-CoA [cytosol]

32. fatty-acid-CoA ligase (tetradecanoate transport via vectoral Co-A coupling), EC 6.2.1.3
   ATP [cytosol] + CoA [cytosol] + H+ [extracellular space] + Myristic acid [extracellular space] -> PPi [cytosol] + 2 H+ [cytosol] + AMP [cytosol] + Myristoyl-CoA [cytosol]

33. fatty-acid-CoA ligase (tetradecenoate transport via vectoral Co-A coupling), EC 6.2.1.3
   ATP [cytosol] + CoA [cytosol] + H+ [extracellular space] + tetradecenoate [extracellular space] -> PPi [cytosol] + H+ [cytosol] + AMP [cytosol] + Tetradecenoyl-CoA [cytosol]

34. fatty-acid-CoA ligase (hexadecanoate transport via vectoral Co-A coupling), EC 6.2.1.3
   ATP [cytosol] + CoA [cytosol] + H+ [extracellular space] + Palmitate [extracellular space] -> PPi [cytosol] + 2 H+ [cytosol] + AMP [cytosol] + Palmitoyl-CoA [cytosol]

35. fatty-acid-CoA ligase (hexadecenoate transport via vectoral Co-A coupling), EC 6.2.1.3
   ATP [cytosol] + CoA [cytosol] + H+ [extracellular space] + hexadecenoate [extracellular space] -> PPi [cytosol] + H+ [cytosol] + AMP [cytosol] + Hexadecenoyl-CoA [cytosol]

36. fatty-acid-CoA ligase (octadecanoate transport via vectoral Co-A coupling), EC 6.2.1.3
   ATP [cytosol] + CoA [cytosol] + H+ [extracellular space] + ocdca [extracellular space] -> PPi [cytosol] + 2 H+ [cytosol] + AMP [cytosol] + strcoa [cytosol]

37. fatty-acid-CoA ligase (octadecenoate transport via vectoral Co-A coupling), EC 6.2.1.3
   ATP [cytosol] + CoA [cytosol] + H+ [extracellular space] + octadecenoate [extracellular space] -> PPi [cytosol] + H+ [cytosol] + AMP [cytosol] + Octadecenoyl-CoA [cytosol]

38. fatty-acid-CoA ligase (hexanoate transport via vectoral Co-A coupling), EC 6.2.1.3
   ATP [cytosol] + CoA [cytosol] + H+ [extracellular space] + Hexanoate [extracellular space] -> PPi [cytosol] + 2 H+ [cytosol] + AMP [cytosol] + Hexanoyl-CoA [cytosol]

39. fatty-acid-CoA ligase (octanoate transport via vectoral Co-A coupling), EC 6.2.1.3
   ATP [cytosol] + CoA [cytosol] + H+ [extracellular space] + octanoate [extracellular space] -> PPi [cytosol] + 2 H+ [cytosol] + AMP [cytosol] + Octanoyl-CoA [cytosol]

40. fatty-acid--CoA ligase (octadecynoate), EC 6.2.1.3
   ATP + CoA + octadecynoate -> PPi + AMP + Octadecynoyl-CoA  (cytosol)

41. acyl-coenzyme A ligase, EC 6.2.1.3
   ATP + CoA + ocdca -> PPi + H+ + AMP + strcoa  (cytosol)

42. acyl-coenzyme A ligase, EC 6.2.1.3
   ATP + CoA + ddca -> PPi + H+ + AMP + Lauroyl-CoA  (cytosol)

43. fatty-acid--CoA ligase (decanoate), peroxisomal, EC 6.2.1.3
   ATP + CoA + Decanoate -> PPi + H+ + AMP + Decanoyl-CoA  (cytosol)

44. 1-octanal dehydrogenase (NAD+), EC 1.2.1.3, 1.1.1.70
   H2O + NAD + octanal <-> 2 H+ + NADH + octanoate  (cytosol)
   Genes: NZ_AP017305_1_109127_107772 or NZ_AP017305_1_1502088_1500733 or NZ_AP017305_1_2874649_2876100 or NZ_AP017305_1_5547849_5546341 or NZ_AP017305_1_5583304_5581871

45. octanoyl-CoA ligase, EC 6.2.1.3
   ATP + CoA + octanoate -> PPi + H+ + AMP + Octanoyl-CoA  (cytosol)

46. fatty aldehyde dehydrogenase, EC 1.2.1.3, 1.1.1.70
   H2O + NAD + 1-Octanal <-> 2 H+ + NADH + octanoate  (cytosol)
   Genes: NZ_AP017305_1_109127_107772 or NZ_AP017305_1_1502088_1500733 or NZ_AP017305_1_2874649_2876100 or NZ_AP017305_1_5547849_5546341 or NZ_AP017305_1_5583304_5581871

47. fatty-acid--CoA ligase (Iso-C16:1), EC 6.2.1.3
   ATP + CoA + Fatty acid (Iso-C16:1) <-> PPi + H+ + AMP + Iso-C16:1 CoA  (cytosol)

48. fatty-acid--CoA ligase (anteiso-C17:1), EC 6.2.1.3
   ATP + CoA + Fatty acid (Anteiso-C17:1) <-> PPi + H+ + AMP + Anteiso-C17:1 CoA  (cytosol)

49. fatty-acid--CoA ligase (Iso-C17:1), EC 6.2.1.3
   ATP + CoA + Fatty acid (Iso-C17:1) <-> PPi + H+ + AMP + Iso-C17:1 CoA  (cytosol)

50. fatty-acid--CoA ligase (Iso-C14:0), EC 6.2.1.3
   ATP + CoA + fa1 -> PPi + AMP + Iso-C14:0 CoA  (cytosol)

51. fatty-acid--CoA ligase (anteiso-C15:0), EC 6.2.1.3
   ATP + CoA + fa4 -> PPi + AMP + Anteiso-C15:0 CoA  (cytosol)

52. fatty-acid--CoA ligase (Iso-C15:0), EC 6.2.1.3
   ATP + CoA + fa3 -> PPi + AMP + Iso-C15:0 CoA  (cytosol)

53. fatty-acid--CoA ligase (Iso-C16:0), EC 6.2.1.3
   ATP + CoA + fa6 -> PPi + AMP + Iso-C16:0 CoA  (cytosol)

54. fatty-acid--CoA ligase (Iso-C17:0), EC 6.2.1.3
   ATP + CoA + fa11 -> PPi + AMP + Iso-C17:0 CoA  (cytosol)

55. acyl coa transferase (c18:1(c9)), EC 6.2.1.3
   ATP + CoA + Oleate -> PPi + H+ + AMP + cis-octadec-9-enoyl-coa  (cytosol)

56. 3-Butyn-1-al:NAD+ oxidoreductase, EC 1.2.1.3, 1.1.1.70
   H2O + NAD + 3-Butyn-1-al <-> 2 H+ + NADH + 3-Butynoate  (cytosol)
   Genes: NZ_AP017305_1_109127_107772 or NZ_AP017305_1_1502088_1500733 or NZ_AP017305_1_2874649_2876100 or NZ_AP017305_1_5547849_5546341 or NZ_AP017305_1_5583304_5581871

Genes: NZ_AP017305_1_109127_107763, NZ_AP017305_1_1502088_1500733, NZ_AP017305_1_2874646_2876088, NZ_AP017305_1_5547849_5546341, NZ_AP017305_1_5583304_5581871, NZ_AP017305_1_109127_107772, NZ_AP017305_1_2874649_2876100, NZ_AP017305_1_5583298_5581862, NZ_AP017305_1_5583292_5581853

Subsystem: octane oxidation